iCN718 strain model 470.1575: Glycerophospholipid metabolism
Organism: Acinetobacter baumannii strain 470.1575
24 reactions and 30 genes.

reaction | equation | compartment | EC | gene rule | PMID
GPDDA1: Glycerophosphodiester phosphodiesterase (Glycerophosphocholine) | Sn-Glycero-3-phosphocholine + H2O → Choline C5H14NO + Glycerol 3-phosphate + H+ | cytosol | 3.1.4.2, 3.1.4.46 | ABAYE0604 or ABAYE0826 | -
G3PD2: Glycerol-3-phosphate dehydrogenase (NADP) | Glycerol 3-phosphate + NADP+ → Dihydroxyacetone phosphate + H+ + NADPH | cytosol | 1.1.1.94 | ABAYE1223 | -
G3PD6: Glycerol-3-phosphate dehydrogenase (menaquinone-8) | Glycerol 3-phosphate + Menaquinone 8 ⇌ Dihydroxyacetone phosphate + Menaquinol 8 | cytosol | - | ABAYE0817 | -
G3PD4: Glycerol 3 phosphate dehydrogenase  menaquinone 7 | Glycerol 3-phosphate + Menaquinone 7 C46H64O2 ⇌ Dihydroxyacetone phosphate + Menaquinol 7 C46H66O2 | cytosol | - | ABAYE0817 | -
G3PD1ir: Glycerol 3 phosphate dehydrogenase  NAD | Dihydroxyacetone phosphate + H+ + NADH → Glycerol 3-phosphate + NAD+ | cytosol | 1.1.1.8, 1.1.1.94 | ABAYE1223 | -
G3PD5: Glycerol-3-phosphate dehydrogenase (ubiquinone-8) | Glycerol 3-phosphate + Ubiquinone-8 → Dihydroxyacetone phosphate + Ubiquinol-8 | cytosol | - | ABAYE0817 | -
PGSA160: Phosphatidylglycerol synthase (n-C16:0) | CDP-1,2-dihexadecanoylglycerol + Glycerol 3-phosphate ⇌ CMP C9H12N3O8P + H+ + Phosphatidylglycerophosphate (dihexadecanoyl, n-C16:0) | cytosol | 2.7.8.5 | ABAYE3463 | -
PSSA160: Phosphatidylserine syntase (n-C16:0) | CDP-1,2-dihexadecanoylglycerol + L-Serine ⇌ CMP C9H12N3O8P + H+ + Phosphatidylserine (dihexadecanoyl, n-C16:0) | cytosol | 2.7.8.8 | ABAYE0470 | -
CLS | CDP-1,2-dihexadecanoylglycerol + Phosphatidylglycerol (dihexadecanoyl, n-C16:0) ⇌ Cardiolipin (tetrahexadecanoyl, n-C16:0) + CMP C9H12N3O8P | cytosol | - | - | -
PSD160: Phosphatidylserine decarboxylase (n-C16:0) | H+ + Phosphatidylserine (dihexadecanoyl, n-C16:0) → CO2 + Phosphatidylethanolamine (dihexadecanoyl, n-C16:0) | cytosol | 4.1.1.65 | ABAYE0104 | -
PEPHL | Phosphatidylethanolamine (dihexadecanoyl, n-C16:0) ⇌ 2-Acyl-sn-glycero-3-phosphoethanolamine (n-C16:0) + 0.041 Beta hydroxy dodecanoic acid + 0.015 Decanoic acid + 0.048 Dodecanoic acid + 0.017 Heptadecanoic acid + 0.016 Heptadecenoic acid + 0.281 Hexadecanoic acid + 0.192 Hexadecenoic acid + 0.008 Octadecanoic acid + 0.375 Octadecenoic acid + 0.003 Pentadecanoic acid + 0.003 Tetradecanoic acid | cytosol | - | ABAYE1646 | -
G3POACTF | 0.041 Beta hydroxy dodecanoic acid + 0.015 Decanoyl acyl carrier protein + 0.048 Dodecanoyl-ACP + Glycerol 3-phosphate + 0.017 Heptadecanoyl-ACP + 0.016 Heptadecenoyl-ACP + 0.281 Hexanoyl acyl carrier protein + 0.192 Hexadecenoyl-ACP + 0.008 Octanoyl acyl carrier protein + 0.375 Octadecenoyl-ACP + 0.003 Pentadecanoyl-ACP + 0.003 Tetradecanoyl-ACP ⇌ 0.958 Acyl carrier protein + 1-acyl-sn-glycerol 3-phosphate | cytosol | - | ABAYE0397 | -
AGLPACTF | 1-acyl-sn-glycerol 3-phosphate + 0.041 Beta hydroxy dodecanoic acid + 0.015 Decanoyl acyl carrier protein + 0.048 Dodecanoyl-ACP + 0.017 Heptadecanoyl-ACP + 0.016 Heptadecenoyl-ACP + 0.281 Hexanoyl acyl carrier protein + 0.192 Hexadecenoyl-ACP + 0.008 Octanoyl acyl carrier protein + 0.375 Octadecenoyl-ACP + 0.003 Pentadecanoyl-ACP + 0.003 Tetradecanoyl-ACP ⇌ 0.958 Acyl carrier protein + 0.958 1,2-dihexadecanoyl-sn-glycerol 3-phosphate | cytosol | - | ABAYE0497 | -
DASYN160: CDP-diacylglycerol synthetase (n-C16:0) | CTP C9H12N3O14P3 + H+ + 1,2-dihexadecanoyl-sn-glycerol 3-phosphate ⇌ CDP-1,2-dihexadecanoylglycerol + Diphosphate | cytosol | 2.7.7.41 | ABAYE1580 | -
PLCE | Phosphatidylethanolamine (dihexadecanoyl, n-C16:0) ⇌ 1,2-Diacyl-sn-glycerol (dihexadecanoyl, n-C16:0) + Ethanolamine phosphate | cytosol | - | ABAYE1520 or ABAYE3825 | -
DAGK160: Diacylglycerol kinase (n-C16:0) | 1,2-Diacyl-sn-glycerol (dihexadecanoyl, n-C16:0) + ATP C10H12N5O13P3 → ADP C10H12N5O10P2 + H+ + 1,2-dihexadecanoyl-sn-glycerol 3-phosphate | cytosol | 2.7.1.107 | ABAYE0824 | -
PLCC | Phosphatidylcholine(16:0/16:0) ⇌ 1,2-Diacyl-sn-glycerol (dihexadecanoyl, n-C16:0) + Choline phosphate | cytosol | - | ABAYE1520 or ABAYE3825 | -
PLCG | Phosphatidylglycerol (dihexadecanoyl, n-C16:0) ⇌ 1,2-Diacyl-sn-glycerol (dihexadecanoyl, n-C16:0) + Glycerol 3-phosphate | cytosol | - | ABAYE1520 or ABAYE3825 | -
ACTF | Acetyl-CoA + Glycerol 3-phosphate → 2-acyl-sn-glycerol 3-phosphate + CoA | cytosol | - | ABAYE0497 or ABAYE0625 or ABAYE1513 or ABAYE1675 or ABAYE1715 or ABAYE1811 or ABAYE2153 or ABAYE2367 or ABAYE2457 or ABAYE2483 or ABAYE3572 or ABAYE3588 or ABAYE3697 | -
PSPHL | Phosphatidylserine (dihexadecanoyl, n-C16:0) → 2-acyl-sn-glycero-3-phosphoserine + 0.041 Beta hydroxy dodecanoic acid + 0.015 Decanoic acid + 0.048 Dodecanoic acid + 0.017 Heptadecanoic acid + 0.016 Heptadecenoic acid + 0.281 Hexadecanoic acid + 0.192 Hexadecenoic acid + 0.008 Octadecanoic acid + 0.375 Octadecenoic acid + 0.003 Pentadecanoic acid + 0.003 Tetradecanoic acid | cytosol | - | ABAYE1646 | -
PGPP160: Phosphatidylglycerol phosphate phosphatase (n-C16:0) | H2O + Phosphatidylglycerophosphate (dihexadecanoyl, n-C16:0) → Phosphatidylglycerol (dihexadecanoyl, n-C16:0) + Phosphate | cytosol | 3.1.3.27 | ABAYE0749 or ABAYE3269 | -
GPDDA2: Glycerophosphodiester phosphodiesterase (Glycerophosphoethanolamine) | Sn-Glycero-3-phosphoethanolamine + H2O → Ethanolamine + Glycerol 3-phosphate + H+ | cytosol | 3.1.4.2, 3.1.4.46 | ABAYE0604 or ABAYE0826 | -
ETHAAL: Ethanolamine ammonia-lyase | Ethanolamine → Acetaldehyde + Ammonium | cytosol | 4.3.1.7 | ABAYE1457 and ABAYE1458 | -
PCPHL | Phosphatidylcholine(16:0/16:0) → 2-acyl-sn-glycero-3-phosphatidylcholine + 0.041 Beta hydroxy dodecanoic acid + 0.015 Decanoic acid + 0.048 Dodecanoic acid + 0.017 Heptadecanoic acid + 0.016 Heptadecenoic acid + 0.281 Hexadecanoic acid + 0.192 Hexadecenoic acid + 0.008 Octadecanoic acid + 0.375 Octadecenoic acid + 0.003 Pentadecanoic acid + 0.003 Tetradecanoic acid | cytosol | - | ABAYE1646 | -